Fructose and mannose metabolism in Buchnera aphidicola subsp. Acyrthosiphon pisum (strain JF98)
Subsystem of Path2Models BMID000000140315, a genome-scale metabolic model of Buchnera aphidicola subsp. Acyrthosiphon pisum (strain JF98). It holds 4 reactions and 5 genes.
The model assigns no subsystems; reactions are grouped by the KEGG pathway of their KEGG reaction, so a group may be only a fragment of its pathway. Arrows are two-way because the pipeline did not curate directions.

1. ATP:D-fructose-6-phosphate 1-phosphotransferase (MNXR39694_i), EC 2.7.1.11
   H(+) + D-fructofuranose 1,6-bisphosphate(4-) + ADP <-> ATP + beta-D-fructofuranose 6-phosphate(2-)  (intracellular)
   Genes: MetaCyc_BU305_MONOMER
   KEGG R00756, R04779

2. D-Mannitol-1-phosphate:NAD+ 5-oxidoreductase (MNXR35749_i), EC 1.1.1.140, 1.1.1.17
   H(+) + NADH(2-) + beta-D-fructofuranose 6-phosphate(2-) <-> NAD(+) + D-sorbitol-6-phosphate  (intracellular)
   Genes: CWU_03675
   KEGG R00758, R02703

3. D-fructose-1,6-bisphosphate D-glyceraldehyde-3-phosphate-lyase (glycerone-phosphate-forming) (MNXR2184_i), EC 4.1.2.13
   D-fructofuranose 1,6-bisphosphate(4-) <-> D-glyceraldehyde 3-phosphate + glycerone phosphate  (intracellular)
   Genes: MetaCyc_BU451_MONOMER
   KEGG R01068, R01070

4. D-glyceraldehyde-3-phosphate aldose-ketose-isomerase (MNXR5115_i), EC 5.3.1.1
   glycerone phosphate <-> D-glyceraldehyde 3-phosphate  (intracellular)
   Genes: CWU_01990 or MetaCyc_BU307_MONOMER
   KEGG R01015